One subsystem of Path2Models BMID000000140750, a genome-scale metabolic model of Methanosalsum zhilinae (strain DSM 4017 / NBRC 107636 / OCM 62 / WeN5): 16 reactions and 17 genes.
The model assigns no subsystems; reactions are grouped by the KEGG pathway of their KEGG reaction, so a group may be only a fragment of its pathway. Arrows are two-way because the pipeline did not curate directions.

reaction | equation | compartment | EC | gene rule | PMID
acetyl-CoA:acetoacetyl-CoA C-acetyltransferase (thioester-hydrolysing, carboxymethyl-forming) | H(+) + CoA + (3S)-3-hydroxy-3-methylglutaryl-CoA(5-) <=> acetoacetyl-CoA(4-) + H2O + acetyl-CoA(4-) | intracellular | 2.3.3.10, 4.1.3.5 | MZHIL_RS09410 [Mzhil_1872] | -
Acetyl-CoA:acetyl-CoA C-acetyltransferase | CoA + acetoacetyl-CoA(4-) <=> 2 acetyl-CoA(4-) | intracellular | 2.3.1.16, 2.3.1.9 | MZHIL_RS09405 [Mzhil_1871] | -
L-Isoleucine:oxygen oxidoreductase (deaminating) | H2O + L-isoleucine zwitterion + dioxygen <=> NH4(+) + hydrogen peroxide + (S)-3-methyl-2-oxovalerate | intracellular | 1.4.3.2 | ilvE [Mzhil_0104] | -
L-Isoleucine:2-oxoglutarate aminotransferase | 2-oxoglutarate + L-isoleucine zwitterion <=> (S)-3-methyl-2-oxovalerate + L-glutamate | intracellular | 2.6.1.42, 2.6.1.67 | ilvE [Mzhil_0104] or MetaCyc_GHPZ_112_MONOMER | -
(S)-3-methyl-2-oxopentanoate:ferredoxin oxidoreductase (decarboxylating; CoA-2-methylbutanoylating) | H(+) + CO(2) + 2 reduced ferredoxin + 2-methylbutanoyl-CoA <=> CoA + 2 oxidized ferredoxin + (S)-3-methyl-2-oxovalerate | intracellular | 1.2.7.7 | MZHIL_RS10280 [Mzhil_0902] or vorB [Mzhil_0903] or MZHIL_RS04590 [Mzhil_0904] | -
R07603 | 2 H(+) + (S)-3-methyl-2-oxovalerate + Thiamine diphosphate <=> CO(2) + 2-Methyl-1-hydroxybutyl-TPP | intracellular | 1.2.4.4 | MZHIL_RS09900 [Mzhil_1970] | -
R07604 | H(+) + [Dihydrolipoyllysine-residue (2-methylpropanoyl)transferase] S-(2-methylbutanoyl)dihydrolipoyllysine + Thiamine diphosphate <=> 2-Methyl-1-hydroxybutyl-TPP + Enzyme N6-(lipoyl)lysine | intracellular | 1.2.4.4 | MZHIL_RS09900 [Mzhil_1970] | -
enzyme N6-(dihydrolipoyl)lysine:NAD+ oxidoreductase | H(+) + NADH(2-) + Enzyme N6-(lipoyl)lysine <=> dihydrolipoylprotein + NAD(+) | intracellular | 1.8.1.4 | MZHIL_RS09900 [Mzhil_1970] or MZHIL_RS06415 [Mzhil_1266] or MZHIL_RS06420 [Mzhil_1267] or MZHIL_RS10115 [Mzhil_2013] or porD [Mzhil_2014] or porA [Mzhil_2015] or porB [Mzhil_2016] | -
(S)-2-methylbutanoyl-CoA:enzyme N6-(dihydrolipoyl)lysine S-(2-methylbutanoyl)transferase | dihydrolipoylprotein + 2-methylbutanoyl-CoA <=> CoA + [Dihydrolipoyllysine-residue (2-methylpropanoyl)transferase] S-(2-methylbutanoyl)dihydrolipoyllysine | intracellular | 2.3.1.168 | MZHIL_RS09900 [Mzhil_1970] | -
(S)-Methylmalonate semialdehyde:NAD+ oxidoreductase | H2O + NAD(+) + (S)-methylmalonate semialdehyde <=> 2 H(+) + NADH(2-) + methylmalonate(2-) | intracellular | 1.2.1.3 | MZHIL_RS01875 [Mzhil_0364] | -
L-leucine:NAD+ oxidoreductase (deaminating) | H(+) + NADH(2-) + NH4(+) + 4-methyl-2-oxopentanoate <=> L-leucine zwitterion + H2O + NAD(+) | intracellular | 1.4.1.9 | ilvE [Mzhil_0104] | -
L-Leucine:2-oxoglutarate aminotransferase | 4-methyl-2-oxopentanoate + L-glutamate <=> L-leucine zwitterion + 2-oxoglutarate | intracellular | 2.6.1.42, 2.6.1.6, 2.6.1.67 | ilvE [Mzhil_0104] or MetaCyc_GHPZ_112_MONOMER | -
L-Valine:2-oxoglutarate aminotransferase | 3-methyl-2-oxobutanoate + L-glutamate <=> L-valine zwitterion + 2-oxoglutarate | intracellular | 2.6.1.42, 2.6.1.6 | ilvE [Mzhil_0104] or MetaCyc_GHPZ_112_MONOMER | -
L-Valine:NAD+ oxidoreductase(deaminating) | H(+) + NADH(2-) + NH4(+) + 3-methyl-2-oxobutanoate <=> L-valine zwitterion + H2O + NAD(+) | intracellular | 1.4.1.23, 1.4.1.9 | ilvE [Mzhil_0104] | -
4-methyl-2-oxopentanoate:ferredoxin oxidoreductase (decarboxylating; CoA-3-methylbutanoylating) | H(+) + CO(2) + 2 reduced ferredoxin + isovaleryl-CoA <=> CoA + 2 oxidized ferredoxin + 4-methyl-2-oxopentanoate | intracellular | 1.2.7.7 | MZHIL_RS10280 [Mzhil_0902] or vorB [Mzhil_0903] or MZHIL_RS04590 [Mzhil_0904] | -
3-methyl-2-oxobutanoate:ferredoxin oxidoreductase (decarboxylating;CoA-2-methylpropanoylating) | H(+) + CO(2) + reduced ferredoxin + isobutyryl-CoA <=> CoA + oxidized ferredoxin + 3-methyl-2-oxobutanoate | intracellular | 1.2.7.7 | MZHIL_RS10280 [Mzhil_0902] or vorB [Mzhil_0903] or MZHIL_RS04590 [Mzhil_0904] or MetaCyc_GHPZ_939_MONOMER or MetaCyc_GHPZ_2076_MONOMER | -

Subsystem: Valine, leucine and isoleucine degradation